Alanine and Aspartate Metabolism in an organism or community that the file does not name
Subsystem of SRR9220787.asm1 (Gibbons-Lab/2021_microbiome_course_data), a genome-scale metabolic model of an organism or community that the file does not name. It holds 11 reactions and 20 genes.
The model file names no subsystems; reactions are grouped by the subsystem or pathway that their identifiers have in BiGG, VMH, KEGG or MetaCyc, so a group may be only a fragment of its pathway.

- L-Alanine ⇌ D-Alanine in the cytosol. Alanine racemase (EC 5.1.1.1), encoded by k141_121_86 or k141_153_20 or k141_69_5.
- D-Alanine + Flavin adenine dinucleotide oxidized + H2O → Flavin adenine dinucleotide reduced + Ammonium + Pyruvate in the cytosol. D-Amino acid dehydrogenase (EC 1.4.99.1), encoded by k141_69_4.
- 2-Oxoglutarate + L-Alanine ⇌ L-Glutamate + Pyruvate in the cytosol. L-alanine transaminase (EC 2.6.1.2), encoded by k141_142_113 or k141_142_38 or k141_185_76.
- 2-Oxoglutarate + L-Aspartate ⇌ L-Glutamate + Oxaloacetate in the cytosol. Aspartate transaminase (EC 2.6.1.1), encoded by k141_121_85 or k141_142_113 or k141_142_38 or k141_168_31 or k141_185_76 or k141_70_6 or k141_75_94.
- L-Asparagine + H2O → L-Aspartate + Ammonium in the periplasm. L-asparaginase (EC 3.5.1.1, 3.5.1.38, 3.5.5.4), encoded by k141_153_11 or k141_163_133.
- D-Aspartate ⇌ L-Aspartate in the cytosol. Aspartate racemase (EC 5.1.1.13), encoded by k141_43_180.
- L-Aspartate + ATP + L-Glutamine + H2O → AMP + L-Asparagine + L-Glutamate + H+ + Diphosphate in the cytosol. Asparagine synthase (glutamine-hydrolysing) (EC 6.3.5.4), encoded by k141_142_185 or k141_185_24.
- L-Asparagine + H2O → L-Aspartate + Ammonium in the cytosol. L-asparaginase (EC 3.5.1.1, 3.5.1.38, 3.5.5.4), encoded by k141_142_185 or k141_153_11 or k141_163_133 or k141_70_149.
- L-Aspartate + ATP + Ammonium → AMP + L-Asparagine + H+ + Diphosphate in the cytosol. Asparagine synthetase (EC 6.3.1.1, 6.3.5.4), encoded by k141_153_11 or k141_185_24 or k141_76_83.
- L-Aspartate + H2O + O2 → Hydrogen peroxide + Ammonium + Oxaloacetate in the cytosol. L-aspartate oxidase (EC 1.4.3.16, 1.4.3.2), encoded by k141_154_33.
- L-Aspartate → Fumarate + Ammonium in the cytosol. L-aspartase (EC 4.3.1.1), encoded by k141_26_242.

Genes: k141_121_86, k141_153_20, k141_69_5, k141_142_113, k141_142_38, k141_185_76, k141_142_185, k141_153_11, k141_163_133, k141_70_149, k141_185_24, k141_76_83, k141_154_33, k141_43_180, k141_26_242, k141_121_85, k141_168_31, k141_70_6, k141_75_94, k141_69_4